Pathway: Histidine metabolism - Palleronia sp. THAF1
KEGG pathway maru00340
Organism: Palleronia sp. THAF1 (Prokaryotes > Bacteria > Alphaproteobacteria > Palleronia)
Genes are placed on KEGG's reference pathway by orthology. The organism may not use every step.
Class: Metabolism > Amino acid metabolism

## Histidine biosynthesis, PRPP => histidine (module M00026, partly present)
1. 5-Phospho-alpha-D-ribose 1-diphosphate <=> 1-(5-Phospho-D-ribosyl)-ATP. 1-(5-Phospho-D-ribosyl)-ATP + Diphosphate <=> ATP + 5-Phospho-alpha-D-ribose 1-diphosphate (R01071, EC 2.4.2.17). Catalysed by ATP phosphoribosyltransferase: hisG (FIU81_03535); ATP phosphoribosyltransferase regulatory subunit: hisZ (FIU81_03530).
2. 1-(5-Phospho-D-ribosyl)-ATP => Phosphoribosyl-AMP. 1-(5-Phospho-D-ribosyl)-ATP + H2O <=> Phosphoribosyl-AMP + Diphosphate (R04035, EC 3.6.1.31). Catalysed by phosphoribosyl-ATP pyrophosphohydrolase: hisE (FIU81_06340).
3. Phosphoribosyl-AMP => 5-(5-Phospho-D-ribosylaminoformimino)-1-(5-phosphoribosyl)-imidazole-4-carboxamide. Phosphoribosyl-AMP + H2O <=> 5-(5-Phospho-D-ribosylaminoformimino)-1-(5-phosphoribosyl)-imidazole-4-carboxamide (R04037, EC 3.5.4.19). Catalysed by phosphoribosyl-AMP cyclohydrolase: FIU81_09335.
4. 5-(5-Phospho-D-ribosylaminoformimino)-1-(5-phosphoribosyl)-imidazole-4-carboxamide <=> N-(5'-Phospho-D-1'-ribulosylformimino)-5-amino-1-(5''-phospho-D-ribosyl)-4-imidazolecarboxamide (R04640, EC 5.3.1.16). Catalysed by phosphoribosylformimino-5-aminoimidazole carboxamide ribotide isomerase: hisA (FIU81_06400).
5. N-(5'-Phospho-D-1'-ribulosylformimino)-5-amino-1-(5''-phospho-D-ribosyl)-4-imidazolecarboxamide => D-erythro-1-(Imidazol-4-yl)glycerol 3-phosphate. N-(5'-Phospho-D-1'-ribulosylformimino)-5-amino-1-(5''-phospho-D-ribosyl)-4-imidazolecarboxamide + L-Glutamine <=> D-erythro-1-(Imidazol-4-yl)glycerol 3-phosphate + 1-(5'-Phosphoribosyl)-5-amino-4-imidazolecarboxamide + L-Glutamate (R04558, EC 4.3.2.10). Catalysed by imidazole glycerol-phosphate synthase subunit HisF: hisF (FIU81_06345); imidazole glycerol-phosphate synthase subunit HisH: hisH1 (FIU81_09720).
6. D-erythro-1-(Imidazol-4-yl)glycerol 3-phosphate => 3-(Imidazol-4-yl)-2-oxopropyl phosphate. D-erythro-1-(Imidazol-4-yl)glycerol 3-phosphate <=> 3-(Imidazol-4-yl)-2-oxopropyl phosphate + H2O (R03457, EC 4.2.1.19). Catalysed by imidazoleglycerol-phosphate dehydratase: hisB (FIU81_09715).
7. 3-(Imidazol-4-yl)-2-oxopropyl phosphate <=> L-Histidinol phosphate. L-Histidinol phosphate + 2-Oxoglutarate <=> 3-(Imidazol-4-yl)-2-oxopropyl phosphate + L-Glutamate (R03243, EC 2.6.1.9). Catalysed by histidinol-phosphate aminotransferase: hisC2 (FIU81_13055), hisC1 (FIU81_10185).
8. L-Histidinol phosphate => L-Histidinol. Reaction R03013. No gene is listed for this step.
9. L-Histidinol => L-Histidinal. L-Histidinol + NAD+ <=> L-Histidinal + NADH + H+ (R03012, EC 1.1.1.23). Catalysed by histidinol dehydrogenase: hisD (FIU81_03360).
10. L-Histidinal => L-Histidine. L-Histidinal + H2O + NAD+ <=> L-Histidine + NADH + H+ (R01163, EC 1.1.1.23). Catalysed by histidinol dehydrogenase: hisD.

## Further reactions
  Imidazole-4-acetaldehyde => Imidazole-4-acetate. Imidazole-4-acetaldehyde + NAD+ + H2O <=> Imidazole-4-acetate + NADH + H+ (R04065, EC 1.2.1.3). Catalysed by aldehyde dehydrogenase (NAD+): aldA (FIU81_05120).
